ecModel (SysBioChalmers/EnzymeConstrained_humanModels): Starch and sucrose metabolism
Organism: Homo sapiens
38 reactions and 28 genes.
The model file names no subsystems; reactions are grouped by the subsystem or pathway that their identifiers have in BiGG, VMH, KEGG or MetaCyc, so a group may be only a fragment of its pathway.

1. (arm)
   H2O + maltose → pmet_HMR_3989  (extracellular)
   Genes: CAPN3 or GAA or GANC or MGAM

2. (No1)
   H2O [cytosol] + 2 NAD+ [cytosol] + UDP-glucose [cytosol] + 0.000126263 prot_O60701 [extracellular] → 2 H+ [cytosol] + 2 NADH [cytosol] + UDP-glucuronate [cytosol]
   Genes: UGDH

3. (arm)
   H2O + trehalose → pmet_HMR_4837  (extracellular)
   Genes: TREH or PGGHG

4. (arm)
   glycogenin + 8 UDP-glucose → pmet_HMR_5395  (cytosol)
   Genes: GYG2 or GYG1

5. (arm)
   glycogenin G8 + 3 UDP-glucose → pmet_HMR_5396  (cytosol)
   Genes: GYG2 or GYS1 or GYS2 or GYG1

6. (arm)
   UDP-glucose → pmet_HMR_9727  (cytosol)
   Genes: GYS1 or GYS2 or PPP1R3C or PPP1R3B

7. (No1)
   glycogenin G11 [cytosol] + 2.77778e-07 prot_Q04446 [extracellular] → glycogenin G4G7 [cytosol]
   Genes: GBE1

8. (arm)
   glycogenin G4G7 + 3 Pi → pmet_HMR_5398  (cytosol)
   Genes: PYGM or PYGL or PYGB

9. (No1)
   glycogenin G4G4 [cytosol] + 1.08085e-07 prot_P35573 [extracellular] → glycogenin G7G1 [cytosol]
   Genes: AGL

10. (No1)
   glycogenin G7G1 [cytosol] + H2O [cytosol] + 1.08085e-07 prot_P35573 [extracellular] → glucose [cytosol] + glycogenin G7 [cytosol]
   Genes: AGL

11. (arm)
   glycogenin G7 + 7 Pi → pmet_HMR_5401  (cytosol)
   Genes: PYGM or PYGL or PYGB

12. Glycogen Phosphorylase (Amyls -> Glc-D) (arm)
   glycogenin G7 + 7 H2O → pmet_GLPASE2  (cytosol)
   Genes: PYGM or PYGL or PYGB

13. (arm)
   H2O + maltodecaose → pmet_HMR_8568  (cytosol)
   Genes: LYZL1 or AMY1B or AMY2B or AMY2A

14. (arm)
   H2O + maltodecaose → pmet_HMR_8569  (extracellular)
   Genes: LYZL1 or AMY1B or AMY2B or AMY2A

15. (arm)
   2 H2O + maltononaose → pmet_HMR_8570  (cytosol)
   Genes: LYZL1 or AMY1B or AMY2B or AMY2A

16. (arm)
   2 H2O + maltononaose → pmet_HMR_8571  (extracellular)
   Genes: LYZL1 or AMY1B or AMY2B or AMY2A

17. (arm)
   H2O + maltoheptaose → pmet_HMR_8572  (cytosol)
   Genes: LYZL1 or AMY1B or AMY2B or AMY2A

18. (arm)
   H2O + maltoheptaose → pmet_HMR_8573  (extracellular)
   Genes: LYZL1 or AMY1B or AMY2B or AMY2A

19. (arm)
   H2O + maltohexaose → pmet_HMR_8574  (cytosol)
   Genes: LYZL1 or AMY1B or AMY2B or AMY2A

20. (arm)
   H2O + maltohexaose → pmet_HMR_8575  (extracellular)
   Genes: LYZL1 or AMY1B or AMY2B or AMY2A

21. (arm)
   H2O + maltopentaose → pmet_HMR_8576  (cytosol)
   Genes: LYZL1 or AMY1B or AMY2B or AMY2A

22. (arm)
   H2O + maltopentaose → pmet_HMR_8577  (extracellular)
   Genes: LYZL1 or AMY1B or AMY2B or AMY2A

23. (arm)
   H2O + maltotetraose → pmet_HMR_8578  (cytosol)
   Genes: LYZL1 or AMY1B or AMY2B or AMY2A

24. (arm)
   H2O + maltotetraose → pmet_HMR_8579  (extracellular)
   Genes: LYZL1 or AMY1B or AMY2B or AMY2A

25. (arm)
   H2O + maltotriose → pmet_HMR_8581  (extracellular)
   Genes: LYZL1 or AMY1B or AMY2B or AMY2A

26. (arm)
   H2O + maltotriose → pmet_HMR_8591  (cytosol)
   Genes: GANC or MGAM

27. (No1)
   H2O [lysosome] + maltotriose [lysosome] + 1.04428e-05 prot_P10253 [extracellular] → glucose [lysosome] + maltose [lysosome]
   Genes: GAA

28. (No1)
   H2O [lysosome] + maltose [lysosome] + 1.26263e-05 prot_P10253 [extracellular] → 2 glucose [lysosome]
   Genes: GAA

29. (arm)
   H2O + maltotriose → pmet_HMR_8580  (cytosol)
   Genes: LYZL1 or AMY1B or AMY2B or AMY2A

30. (arm)
   H2O + maltose → pmet_HMR_8582  (cytosol)
   Genes: LYZL1 or AMY1B or AMY2B or AMY2A

31. (arm)
   H2O + maltose → pmet_HMR_8587  (cytosol)
   Genes: GANC or MGAM

32. (No1)
   8 H2O + starch structure 1 + 3.47222e-06 prot_O43451 → 8 glucose + starch structure 2  (extracellular)
   Genes: MGAM

33. (No1)
   1,3-bisphospho-D-glycerate [cytosol] + glucose-1-phosphate [cytosol] + 2.35007e-07 prot_Q6PCE3 [extracellular] → 3-phospho-D-glycerate [cytosol] + glucose-1,6-bisphosphate [cytosol]
   Genes: PGM2L1

34. Alpha-Amylase, Extracellular (Glygn2 -> Glygn4) (arm)
   8 H2O + glycogenin G4G7 → pmet_AMY2e  (extracellular)
   Genes: SLC7A9 or SLC3A1 or SLC3A2 or AMY1B or AMY2B or AMY2A

35. Glycogenin Self-Glucosylation (arm)
   8 UDP-glucose + Tyr-194 Of Apo-Glycogenin Protein (Primer For Glycogen Synthesis) → pmet_GGNG  (cytosol)
   Genes: GYG2 or GYS1 or GYS2 or GYG1

36. Glycogen Debranching Enzyme (No1)
   glycogenin G4G4 [cytosol] + H2O [cytosol] + 1.08085e-07 prot_P35573 [extracellular] → glucose [cytosol] + glycogenin G7 [cytosol]
   Genes: AGL

37. Alpha, Alpha-Trehalase (arm)
   H2O + trehalose → pmet_TREH  (cytosol)
   Genes: TREH or PGGHG

38. UDPglucose Pyrophosphohydrolase (arm)
   H2O + UDP-glucose → pmet_r0093  (extracellular)
   Genes: ENPP3 or ENPP1

Genes: CAPN3, GAA, GANC, MGAM, UGDH, TREH, PGGHG, GYG2, GYG1, GYS1, GYS2, PPP1R3C, PPP1R3B, GBE1, PYGM, PYGL, PYGB, AGL, LYZL1, AMY1B, AMY2B, AMY2A, PGM2L1, SLC7A9, SLC3A1, SLC3A2, ENPP3, ENPP1